Sulfur cycle - Streptomyces chengbuensis
KEGG pathway sche01320
Organism: Streptomyces chengbuensis (Prokaryotes > Bacteria > Actinomycetota > Streptomyces)
The steps and any description are KEGG's general ones. This genome's genes are matched to them by orthology.
Class: Pathway map

Assimilatory sulfate reduction, sulfate => H2S (module M00176, complete in this genome)
1) Sulfate => Adenylyl sulfate. ATP + Sulfate <=> Diphosphate + Adenylyl sulfate (R00529, EC 2.7.7.4). Catalysed by sulfate adenylyltransferase subunit 1: QRN89_27165; sulfate adenylyltransferase subunit 2: cysD (QRN89_27170).
2) Adenylyl sulfate => 3'-Phosphoadenylyl sulfate. ATP + Adenylyl sulfate <=> ADP + 3'-Phosphoadenylyl sulfate (R00509, EC 2.7.1.25). Catalysed by adenylylsulfate kinase: cysC (QRN89_27175).
3) 3'-Phosphoadenylyl sulfate => Sulfite. Thioredoxin + 3'-Phosphoadenylyl sulfate <=> Thioredoxin disulfide + Sulfite + Adenosine 3',5'-bisphosphate (R02021, EC 1.8.4.8). Catalysed by phosphoadenosine phosphosulfate reductase: QRN89_27180.
4) Sulfite => Hydrogen sulfide. Hydrogen sulfide + 6 Oxidized ferredoxin + 3 H2O <=> Sulfite + 6 Reduced ferredoxin + 6 H+ (R00859, EC 1.8.7.1). Catalysed by sulfite reductase (ferredoxin): QRN89_27190.

Modules complete in this genome
- Assimilatory sulfate reduction, sulfate => H2S (M00176)
